A KEGG organism pathway
Organism: Armigeres subalbatus (Eukaryotes > Animals > Insects > Diptera) (part 1 of 9)
The steps and any description are KEGG's general ones. This genome's genes are matched to them by orthology.

[Reaction sequence 1]
(1) Acetyl-[acyl-carrier protein] + Malonyl-[acyl-carrier protein] <=> Acetoacetyl-[acp]. Acetyl-[acyl-carrier protein] + Malonyl-[acyl-carrier protein] <=> Acetoacetyl-[acp] + CO2 + Acyl-carrier protein (R04355, EC 2.3.1.179, 2.3.1.85). Catalysed by fatty acid synthase, animal type: 134210330, FASN1 (134212534), 134213474, 134213475, 134213476, 134213477, 134213478, FASN3 (134224198); 3-oxoacyl-[acyl-carrier-protein] synthase II: 134222694.
(2) Acetoacetyl-[acp] <=> (3R)-3-Hydroxybutanoyl-[acyl-carrier protein]. (3R)-3-Hydroxybutanoyl-[acyl-carrier protein] + NADP+ <=> Acetoacetyl-[acp] + NADPH + H+ (R04533, EC 2.3.1.85). Catalysed by fatty acid synthase, animal type: 134210330, FASN1, 134213474, 134213475, 134213476, 134213477, 134213478, FASN3.
(3) (3R)-3-Hydroxybutanoyl-[acyl-carrier protein] <=> But-2-enoyl-[acyl-carrier protein]. (3R)-3-Hydroxybutanoyl-[acyl-carrier protein] <=> But-2-enoyl-[acyl-carrier protein] + H2O (R04428, EC 2.3.1.85). Catalysed by fatty acid synthase, animal type: 134210330, FASN1, 134213474, 134213475, 134213476, 134213477, 134213478, FASN3.
(4) But-2-enoyl-[acyl-carrier protein] <=> Butyryl-[acp]. Butyryl-[acp] + NADP+ <=> But-2-enoyl-[acyl-carrier protein] + NADPH + H+ (R04430, EC 2.3.1.85, 1.3.1.-). Catalysed by fatty acid synthase, animal type: 134210330, FASN1, 134213474, 134213475, 134213476, 134213477, 134213478, FASN3; mitochondrial enoyl-[acyl-carrier protein] reductase / trans-2-enoyl-CoA reductase: 134221935.
(5) Butyryl-[acp] + Malonyl-[acyl-carrier protein] <=> 3-Oxohexanoyl-[acp]. Butyryl-[acp] + Malonyl-[acyl-carrier protein] <=> 3-Oxohexanoyl-[acp] + CO2 + Acyl-carrier protein (R04952, EC 2.3.1.179, 2.3.1.85). Catalysed by fatty acid synthase, animal type: 134210330, FASN1, 134213474, 134213475, 134213476, 134213477, 134213478, FASN3; 3-oxoacyl-[acyl-carrier-protein] synthase II: 134222694.
(6) 3-Oxohexanoyl-[acp] <=> (3R)-3-Hydroxyhexanoyl-[acyl-carrier protein]. (3R)-3-Hydroxyhexanoyl-[acyl-carrier protein] + NADP+ <=> 3-Oxohexanoyl-[acp] + NADPH + H+ (R04953, EC 2.3.1.85). Catalysed by fatty acid synthase, animal type: 134210330, FASN1, 134213474, 134213475, 134213476, 134213477, 134213478, FASN3.
(7) (3R)-3-Hydroxyhexanoyl-[acyl-carrier protein] <=> trans-Hex-2-enoyl-[acp]. (3R)-3-Hydroxyhexanoyl-[acyl-carrier protein] <=> trans-Hex-2-enoyl-[acp] + H2O (R04954, EC 2.3.1.85). Catalysed by fatty acid synthase, animal type: 134210330, FASN1, 134213474, 134213475, 134213476, 134213477, 134213478, FASN3.
(8) trans-Hex-2-enoyl-[acp] <=> Hexanoyl-[acp]. Hexanoyl-[acp] + NADP+ <=> trans-Hex-2-enoyl-[acp] + NADPH + H+ (R04956, EC 2.3.1.85, 1.3.1.-). Catalysed by fatty acid synthase, animal type: 134210330, FASN1, 134213474, 134213475, 134213476, 134213477, 134213478, FASN3; mitochondrial enoyl-[acyl-carrier protein] reductase / trans-2-enoyl-CoA reductase: 134221935.
(9) Hexanoyl-[acp] + Malonyl-[acyl-carrier protein] <=> 3-Oxooctanoyl-[acp]. Hexanoyl-[acp] + Malonyl-[acyl-carrier protein] <=> 3-Oxooctanoyl-[acp] + CO2 + Acyl-carrier protein (R04957, EC 2.3.1.179, 2.3.1.85). Catalysed by fatty acid synthase, animal type: 134210330, FASN1, 134213474, 134213475, 134213476, 134213477, 134213478, FASN3; 3-oxoacyl-[acyl-carrier-protein] synthase II: 134222694.
(10) 3-Oxooctanoyl-[acp] <=> (3R)-3-Hydroxyoctanoyl-[acyl-carrier protein]. (3R)-3-Hydroxyoctanoyl-[acyl-carrier protein] + NADP+ <=> 3-Oxooctanoyl-[acp] + NADPH + H+ (R04536, EC 2.3.1.85). Catalysed by fatty acid synthase, animal type: 134210330, FASN1, 134213474, 134213475, 134213476, 134213477, 134213478, FASN3.
(11) (3R)-3-Hydroxyoctanoyl-[acyl-carrier protein] <=> trans-Oct-2-enoyl-[acp]. (3R)-3-Hydroxyoctanoyl-[acyl-carrier protein] <=> trans-Oct-2-enoyl-[acp] + H2O (R04537, EC 2.3.1.85). Catalysed by fatty acid synthase, animal type: 134210330, FASN1, 134213474, 134213475, 134213476, 134213477, 134213478, FASN3.
(12) trans-Oct-2-enoyl-[acp] <=> Octanoyl-[acp]. Octanoyl-[acp] + NADP+ <=> trans-Oct-2-enoyl-[acp] + NADPH + H+ (R04959, EC 2.3.1.85, 1.3.1.-). Catalysed by fatty acid synthase, animal type: 134210330, FASN1, 134213474, 134213475, 134213476, 134213477, 134213478, FASN3; mitochondrial enoyl-[acyl-carrier protein] reductase / trans-2-enoyl-CoA reductase: 134221935.
(13) Octanoyl-[acp] + Malonyl-[acyl-carrier protein] <=> 3-Oxodecanoyl-[acp]. Octanoyl-[acp] + Malonyl-[acyl-carrier protein] <=> 3-Oxodecanoyl-[acp] + CO2 + Acyl-carrier protein (R04960, EC 2.3.1.179, 2.3.1.85). Catalysed by fatty acid synthase, animal type: 134210330, FASN1, 134213474, 134213475, 134213476, 134213477, 134213478, FASN3; 3-oxoacyl-[acyl-carrier-protein] synthase II: 134222694.
(14) 3-Oxodecanoyl-[acp] <=> (3R)-3-Hydroxydecanoyl-[acyl-carrier protein]. (3R)-3-Hydroxydecanoyl-[acyl-carrier protein] + NADP+ <=> 3-Oxodecanoyl-[acp] + NADPH (R04534, EC 2.3.1.85). Catalysed by fatty acid synthase, animal type: 134210330, FASN1, 134213474, 134213475, 134213476, 134213477, 134213478, FASN3.
(15) (3R)-3-Hydroxydecanoyl-[acyl-carrier protein] <=> trans-Dec-2-enoyl-[acp]. (3R)-3-Hydroxydecanoyl-[acyl-carrier protein] <=> trans-Dec-2-enoyl-[acp] + H2O (R04535, EC 2.3.1.85). Catalysed by fatty acid synthase, animal type: 134210330, FASN1, 134213474, 134213475, 134213476, 134213477, 134213478, FASN3.
(16) trans-Dec-2-enoyl-[acp] <=> Decanoyl-[acp]. Decanoyl-[acp] + NADP+ <=> trans-Dec-2-enoyl-[acp] + NADPH + H+ (R04962, EC 2.3.1.85, 1.3.1.-). Catalysed by fatty acid synthase, animal type: 134210330, FASN1, 134213474, 134213475, 134213476, 134213477, 134213478, FASN3; mitochondrial enoyl-[acyl-carrier protein] reductase / trans-2-enoyl-CoA reductase: 134221935.
(17) Decanoyl-[acp] + Malonyl-[acyl-carrier protein] <=> 3-Oxododecanoyl-[acp]. Decanoyl-[acp] + Malonyl-[acyl-carrier protein] <=> 3-Oxododecanoyl-[acp] + CO2 + Acyl-carrier protein (R04963, EC 2.3.1.179, 2.3.1.85). Catalysed by fatty acid synthase, animal type: 134210330, FASN1, 134213474, 134213475, 134213476, 134213477, 134213478, FASN3; 3-oxoacyl-[acyl-carrier-protein] synthase II: 134222694.
(18) 3-Oxododecanoyl-[acp] <=> (3R)-3-Hydroxydodecanoyl-[acyl-carrier protein]. (3R)-3-Hydroxydodecanoyl-[acyl-carrier protein] + NADP+ <=> 3-Oxododecanoyl-[acp] + NADPH + H+ (R04964, EC 2.3.1.85). Catalysed by fatty acid synthase, animal type: 134210330, FASN1, 134213474, 134213475, 134213476, 134213477, 134213478, FASN3.
(19) (3R)-3-Hydroxydodecanoyl-[acyl-carrier protein] <=> trans-Dodec-2-enoyl-[acp]. (3R)-3-Hydroxydodecanoyl-[acyl-carrier protein] <=> trans-Dodec-2-enoyl-[acp] + H2O (R04965, EC 2.3.1.85). Catalysed by fatty acid synthase, animal type: 134210330, FASN1, 134213474, 134213475, 134213476, 134213477, 134213478, FASN3.
(20) trans-Dodec-2-enoyl-[acp] <=> Dodecanoyl-[acyl-carrier protein]. Dodecanoyl-[acyl-carrier protein] + NADP+ <=> trans-Dodec-2-enoyl-[acp] + NADPH + H+ (R04725, EC 2.3.1.85, 1.3.1.-). Catalysed by fatty acid synthase, animal type: 134210330, FASN1, 134213474, 134213475, 134213476, 134213477, 134213478, FASN3; mitochondrial enoyl-[acyl-carrier protein] reductase / trans-2-enoyl-CoA reductase: 134221935.
(21) Dodecanoyl-[acyl-carrier protein] + Malonyl-[acyl-carrier protein] <=> 3-Oxotetradecanoyl-[acp]. Dodecanoyl-[acyl-carrier protein] + Malonyl-[acyl-carrier protein] <=> 3-Oxotetradecanoyl-[acp] + CO2 + Acyl-carrier protein (R04726, EC 2.3.1.179, 2.3.1.85). Catalysed by fatty acid synthase, animal type: 134210330, FASN1, 134213474, 134213475, 134213476, 134213477, 134213478, FASN3; 3-oxoacyl-[acyl-carrier-protein] synthase II: 134222694.
(22) 3-Oxotetradecanoyl-[acp] <=> (3R)-3-Hydroxytetradecanoyl-[acyl-carrier protein]. (3R)-3-Hydroxytetradecanoyl-[acyl-carrier protein] + NADP+ <=> 3-Oxotetradecanoyl-[acp] + NADPH + H+ (R04566, EC 2.3.1.85). Catalysed by fatty acid synthase, animal type: 134210330, FASN1, 134213474, 134213475, 134213476, 134213477, 134213478, FASN3.
(23) (3R)-3-Hydroxytetradecanoyl-[acyl-carrier protein] <=> trans-Tetradec-2-enoyl-[acp]. (3R)-3-Hydroxytetradecanoyl-[acyl-carrier protein] <=> trans-Tetradec-2-enoyl-[acp] + H2O (R04568, EC 2.3.1.85). Catalysed by fatty acid synthase, animal type: 134210330, FASN1, 134213474, 134213475, 134213476, 134213477, 134213478, FASN3.
(24) trans-Tetradec-2-enoyl-[acp] <=> Tetradecanoyl-[acp]. Tetradecanoyl-[acp] + NADP+ <=> trans-Tetradec-2-enoyl-[acp] + NADPH + H+ (R04967, EC 2.3.1.85, 1.3.1.-). Catalysed by fatty acid synthase, animal type: 134210330, FASN1, 134213474, 134213475, 134213476, 134213477, 134213478, FASN3; mitochondrial enoyl-[acyl-carrier protein] reductase / trans-2-enoyl-CoA reductase: 134221935.
(25) Tetradecanoyl-[acp] + Malonyl-[acyl-carrier protein] <=> 3-Oxohexadecanoyl-[acp]. Tetradecanoyl-[acp] + Malonyl-[acyl-carrier protein] <=> 3-Oxohexadecanoyl-[acp] + CO2 + Acyl-carrier protein (R04968, EC 2.3.1.179, 2.3.1.85). Catalysed by fatty acid synthase, animal type: 134210330, FASN1, 134213474, 134213475, 134213476, 134213477, 134213478, FASN3; 3-oxoacyl-[acyl-carrier-protein] synthase II: 134222694.
(26) 3-Oxohexadecanoyl-[acp] <=> (3R)-3-Hydroxypalmitoyl-[acyl-carrier protein]. (3R)-3-Hydroxypalmitoyl-[acyl-carrier protein] + NADP+ <=> 3-Oxohexadecanoyl-[acp] + NADPH + H+ (R04543, EC 2.3.1.85). Catalysed by fatty acid synthase, animal type: 134210330, FASN1, 134213474, 134213475, 134213476, 134213477, 134213478, FASN3.
(27) (3R)-3-Hydroxypalmitoyl-[acyl-carrier protein] <=> trans-Hexadec-2-enoyl-[acp]. (3R)-3-Hydroxypalmitoyl-[acyl-carrier protein] <=> trans-Hexadec-2-enoyl-[acp] + H2O (R04544, EC 2.3.1.85). Catalysed by fatty acid synthase, animal type: 134210330, FASN1, 134213474, 134213475, 134213476, 134213477, 134213478, FASN3.
(28) trans-Hexadec-2-enoyl-[acp] <=> Hexadecanoyl-[acp]. Hexadecanoyl-[acp] + NADP+ <=> trans-Hexadec-2-enoyl-[acp] + NADPH + H+ (R04970, EC 2.3.1.85, 1.3.1.-). Catalysed by fatty acid synthase, animal type: 134210330, FASN1, 134213474, 134213475, 134213476, 134213477, 134213478, FASN3; mitochondrial enoyl-[acyl-carrier protein] reductase / trans-2-enoyl-CoA reductase: 134221935.

[Reaction sequence 2]
(1) Palmitoyl-CoA <=> trans-Hexadec-2-enoyl-CoA. Palmitoyl-CoA + FAD <=> trans-Hexadec-2-enoyl-CoA + FADH2 (R01279, EC 1.3.3.6, 1.3.8.7, 1.3.8.9). Catalysed by acyl-CoA oxidase: 134208675, Acox3 (134211925), 134212966, ACOX1 (134220309); acyl-CoA dehydrogenase: Mcad (134210695); very long chain acyl-CoA dehydrogenase: Acadvl (134212367), 134216497, 134216499.
(2) trans-Hexadec-2-enoyl-CoA <=> (S)-3-Hydroxyhexadecanoyl-CoA. (S)-3-Hydroxyhexadecanoyl-CoA <=> trans-Hexadec-2-enoyl-CoA + H2O (R04738, EC 4.2.1.17). Catalysed by enoyl-CoA hydratase: Echs1 (134227582); enoyl-CoA hydratase / long-chain 3-hydroxyacyl-CoA dehydrogenase: Mtpalpha (134212155).
(3) (S)-3-Hydroxyhexadecanoyl-CoA <=> 3-Oxopalmitoyl-CoA. (S)-3-Hydroxyhexadecanoyl-CoA + NAD+ <=> 3-Oxopalmitoyl-CoA + NADH + H+ (R04737, EC 1.1.1.211, 1.1.1.35). Catalysed by 3-hydroxyacyl-CoA dehydrogenase: 134223523; enoyl-CoA hydratase / long-chain 3-hydroxyacyl-CoA dehydrogenase: Mtpalpha.
(4) 3-Oxopalmitoyl-CoA <=> Tetradecanoyl-CoA + Acetyl-CoA. Tetradecanoyl-CoA + Acetyl-CoA <=> CoA + 3-Oxopalmitoyl-CoA (R03991, EC 2.3.1.16). Catalysed by acetyl-CoA acyltransferase 2: yip2 (134211253); acetyl-CoA acyltransferase: Mtpbeta (134226429).
(5) Tetradecanoyl-CoA <=> trans-Tetradec-2-enoyl-CoA. Tetradecanoyl-CoA + FAD <=> trans-Tetradec-2-enoyl-CoA + FADH2 (R03990, EC 1.3.3.6, 1.3.8.7, 1.3.8.9). Catalysed by acyl-CoA oxidase: 134208675, Acox3, 134212966, ACOX1; acyl-CoA dehydrogenase: Mcad; very long chain acyl-CoA dehydrogenase: Acadvl, 134216497, 134216499.
(6) trans-Tetradec-2-enoyl-CoA <=> (S)-3-Hydroxytetradecanoyl-CoA. (S)-3-Hydroxytetradecanoyl-CoA <=> trans-Tetradec-2-enoyl-CoA + H2O (R04740, EC 4.2.1.17). Catalysed by enoyl-CoA hydratase: Echs1; enoyl-CoA hydratase / long-chain 3-hydroxyacyl-CoA dehydrogenase: Mtpalpha.
(7) (S)-3-Hydroxytetradecanoyl-CoA <=> 3-Oxotetradecanoyl-CoA. (S)-3-Hydroxytetradecanoyl-CoA + NAD+ <=> 3-Oxotetradecanoyl-CoA + NADH (R04739, EC 1.1.1.211, 1.1.1.35). Catalysed by 3-hydroxyacyl-CoA dehydrogenase: 134223523; enoyl-CoA hydratase / long-chain 3-hydroxyacyl-CoA dehydrogenase: Mtpalpha.
(8) 3-Oxotetradecanoyl-CoA <=> Lauroyl-CoA + Acetyl-CoA. Lauroyl-CoA + Acetyl-CoA <=> CoA + 3-Oxotetradecanoyl-CoA (R03858, EC 2.3.1.16). Catalysed by acetyl-CoA acyltransferase 2: yip2; acetyl-CoA acyltransferase: Mtpbeta.
(9) Lauroyl-CoA <=> 2-trans-Dodecenoyl-CoA. Lauroyl-CoA + FAD <=> 2-trans-Dodecenoyl-CoA + FADH2 (R03857, EC 1.3.3.6, 1.3.8.7). Catalysed by acyl-CoA oxidase: 134208675, Acox3, 134212966, ACOX1; acyl-CoA dehydrogenase: Mcad.
(10) 2-trans-Dodecenoyl-CoA <=> (S)-3-Hydroxydodecanoyl-CoA. (S)-3-Hydroxydodecanoyl-CoA <=> 2-trans-Dodecenoyl-CoA + H2O (R04170, EC 4.2.1.17). Catalysed by enoyl-CoA hydratase: Echs1; enoyl-CoA hydratase / long-chain 3-hydroxyacyl-CoA dehydrogenase: Mtpalpha.
(11) (S)-3-Hydroxydodecanoyl-CoA <=> 3-Oxododecanoyl-CoA. (S)-3-Hydroxydodecanoyl-CoA + NAD+ <=> 3-Oxododecanoyl-CoA + NADH + H+ (R04741, EC 1.1.1.211, 1.1.1.35). Catalysed by 3-hydroxyacyl-CoA dehydrogenase: 134223523; enoyl-CoA hydratase / long-chain 3-hydroxyacyl-CoA dehydrogenase: Mtpalpha.
(12) 3-Oxododecanoyl-CoA <=> Decanoyl-CoA + Acetyl-CoA. Decanoyl-CoA + Acetyl-CoA <=> CoA + 3-Oxododecanoyl-CoA (R04742, EC 2.3.1.16). Catalysed by acetyl-CoA acyltransferase 2: yip2; acetyl-CoA acyltransferase: Mtpbeta.
(13) Decanoyl-CoA <=> trans-Dec-2-enoyl-CoA. Decanoyl-CoA + FAD <=> trans-Dec-2-enoyl-CoA + FADH2 (R04754, EC 1.3.3.6, 1.3.8.7). Catalysed by acyl-CoA oxidase: 134208675, Acox3, 134212966, ACOX1; acyl-CoA dehydrogenase: Mcad.
(14) trans-Dec-2-enoyl-CoA <=> (S)-Hydroxydecanoyl-CoA. (S)-Hydroxydecanoyl-CoA <=> trans-Dec-2-enoyl-CoA + H2O (R04744, EC 4.2.1.17). Catalysed by enoyl-CoA hydratase: Echs1; enoyl-CoA hydratase / long-chain 3-hydroxyacyl-CoA dehydrogenase: Mtpalpha.
(15) (S)-Hydroxydecanoyl-CoA <=> 3-Oxodecanoyl-CoA. (S)-Hydroxydecanoyl-CoA + NAD+ <=> 3-Oxodecanoyl-CoA + NADH + H+ (R04743, EC 1.1.1.211, 1.1.1.35). Catalysed by 3-hydroxyacyl-CoA dehydrogenase: 134223523; enoyl-CoA hydratase / long-chain 3-hydroxyacyl-CoA dehydrogenase: Mtpalpha.
(16) 3-Oxodecanoyl-CoA <=> Octanoyl-CoA + Acetyl-CoA. Octanoyl-CoA + Acetyl-CoA <=> CoA + 3-Oxodecanoyl-CoA (R03778, EC 2.3.1.16). Catalysed by acetyl-CoA acyltransferase 2: yip2; acetyl-CoA acyltransferase: Mtpbeta.
(17) Octanoyl-CoA <=> trans-Oct-2-enoyl-CoA. Octanoyl-CoA + FAD <=> trans-Oct-2-enoyl-CoA + FADH2 (R03777, EC 1.3.3.6, 1.3.8.7). Catalysed by acyl-CoA oxidase: 134208675, Acox3, 134212966, ACOX1; acyl-CoA dehydrogenase: Mcad.
(18) trans-Oct-2-enoyl-CoA <=> (S)-3-Hydroxyoctanoyl-CoA. (S)-3-Hydroxyoctanoyl-CoA <=> trans-Oct-2-enoyl-CoA + H2O (R04746, EC 4.2.1.17). Catalysed by enoyl-CoA hydratase: Echs1; enoyl-CoA hydratase / long-chain 3-hydroxyacyl-CoA dehydrogenase: Mtpalpha.
(19) (S)-3-Hydroxyoctanoyl-CoA <=> 3-Oxooctanoyl-CoA. (S)-3-Hydroxyoctanoyl-CoA + NAD+ <=> 3-Oxooctanoyl-CoA + NADH + H+ (R04745, EC 1.1.1.211, 1.1.1.35). Catalysed by 3-hydroxyacyl-CoA dehydrogenase: 134223523; enoyl-CoA hydratase / long-chain 3-hydroxyacyl-CoA dehydrogenase: Mtpalpha.
(20) 3-Oxooctanoyl-CoA <=> Hexanoyl-CoA + Acetyl-CoA. Hexanoyl-CoA + Acetyl-CoA <=> CoA + 3-Oxooctanoyl-CoA (R04747, EC 2.3.1.16). Catalysed by acetyl-CoA acyltransferase 2: yip2; acetyl-CoA acyltransferase: Mtpbeta.
(21) Hexanoyl-CoA <=> trans-Hex-2-enoyl-CoA. Hexanoyl-CoA + FAD <=> trans-Hex-2-enoyl-CoA + FADH2 (R04751, EC 1.3.3.6, 1.3.8.1, 1.3.8.5, 1.3.8.7). Catalysed by acyl-CoA oxidase: 134208675, Acox3, 134212966, ACOX1; butyryl-CoA dehydrogenase: 134217942, 134219194, 134226868; acyl-CoA dehydrogenase: Mcad; short-chain 2-methylacyl-CoA dehydrogenase: 134212696, 134212704.
(22) trans-Hex-2-enoyl-CoA <=> (S)-Hydroxyhexanoyl-CoA. (S)-Hydroxyhexanoyl-CoA <=> trans-Hex-2-enoyl-CoA + H2O (R04749, EC 4.2.1.17). Catalysed by enoyl-CoA hydratase: Echs1; enoyl-CoA hydratase / long-chain 3-hydroxyacyl-CoA dehydrogenase: Mtpalpha.
(23) (S)-Hydroxyhexanoyl-CoA <=> 3-Oxohexanoyl-CoA. (S)-Hydroxyhexanoyl-CoA + NAD+ <=> 3-Oxohexanoyl-CoA + NADH + H+ (R04748, EC 1.1.1.211, 1.1.1.35). Catalysed by 3-hydroxyacyl-CoA dehydrogenase: 134223523; enoyl-CoA hydratase / long-chain 3-hydroxyacyl-CoA dehydrogenase: Mtpalpha.
(24) 3-Oxohexanoyl-CoA <=> Butanoyl-CoA + Acetyl-CoA. Acetyl-CoA + Butanoyl-CoA <=> CoA + 3-Oxohexanoyl-CoA (R01177, EC 2.3.1.16, 2.3.1.9). Catalysed by acetyl-CoA C-acetyltransferase: 134202644, Acat1 (134224004), 134226149; acetyl-CoA acyltransferase 2: yip2; acetyl-CoA acyltransferase: Mtpbeta.
(25) Butanoyl-CoA <=> Crotonoyl-CoA. Butanoyl-CoA + FAD <=> FADH2 + Crotonoyl-CoA (R01175, EC 1.3.3.6, 1.3.8.1, 1.3.8.7). Catalysed by acyl-CoA oxidase: 134208675, Acox3, 134212966, ACOX1; butyryl-CoA dehydrogenase: 134217942, 134219194, 134226868; acyl-CoA dehydrogenase: Mcad; short-chain 2-methylacyl-CoA dehydrogenase: 134212696, 134212704.
(26) Crotonoyl-CoA <=> (S)-3-Hydroxybutanoyl-CoA. (S)-3-Hydroxybutanoyl-CoA <=> Crotonoyl-CoA + H2O (R03026, EC 4.2.1.17). Catalysed by enoyl-CoA hydratase: Echs1; enoyl-CoA hydratase / long-chain 3-hydroxyacyl-CoA dehydrogenase: Mtpalpha.
(27) (S)-3-Hydroxybutanoyl-CoA <=> Acetoacetyl-CoA. (S)-3-Hydroxybutanoyl-CoA + NAD+ <=> Acetoacetyl-CoA + NADH + H+ (R01975, EC 1.1.1.35). Catalysed by 3-hydroxyacyl-CoA dehydrogenase: 134223523.
(28) Acetoacetyl-CoA <=> Acetyl-CoA. 2 Acetyl-CoA <=> CoA + Acetoacetyl-CoA (R00238, EC 2.3.1.16, 2.3.1.9). Catalysed by acetyl-CoA C-acetyltransferase: 134202644, Acat1, 134226149; acetyl-CoA acyltransferase 2: yip2; acetyl-CoA acyltransferase: Mtpbeta.

[Reaction sequence 3]
(1) Acyl-CoA + Acetyl-CoA => 3-Oxoacyl-CoA. Acyl-CoA + Acetyl-CoA <=> CoA + 3-Oxoacyl-CoA (R00391, EC 2.3.1.16). Catalysed by acetyl-CoA acyltransferase 2: yip2; acetyl-CoA acyltransferase: Mtpbeta.
(2) 3-Oxoacyl-CoA => (3S)-3-Hydroxyacyl-CoA. (3S)-3-Hydroxyacyl-CoA + NAD+ <=> 3-Oxoacyl-CoA + NADH + H+ (R01778, EC 1.1.1.211, 1.1.1.35). Catalysed by 3-hydroxyacyl-CoA dehydrogenase: 134223523; enoyl-CoA hydratase / long-chain 3-hydroxyacyl-CoA dehydrogenase: Mtpalpha.
(3) (3S)-3-Hydroxyacyl-CoA => trans-2,3-Dehydroacyl-CoA. (3S)-3-Hydroxyacyl-CoA <=> trans-2,3-Dehydroacyl-CoA + H2O (R02685, EC 4.2.1.17). Catalysed by enoyl-CoA hydratase: Echs1; enoyl-CoA hydratase / long-chain 3-hydroxyacyl-CoA dehydrogenase: Mtpalpha.
(4) trans-2,3-Dehydroacyl-CoA => Acyl-CoA. Acyl-CoA + NADP+ <=> trans-2,3-Dehydroacyl-CoA + NADPH + H+ (R07162, EC 1.3.1.38). Catalysed by mitochondrial enoyl-[acyl-carrier protein] reductase / trans-2-enoyl-CoA reductase: 134221935.
(5) From the substrate of step 1: Butanoyl-CoA + Acetyl-CoA <=> 3-Oxohexanoyl-CoA. Reaction R01177 (134202644, Acat1, 134226149, yip2, Mtpbeta), as in step 24 of reaction sequence 2.
(6) 3-Oxohexanoyl-CoA <=> (S)-Hydroxyhexanoyl-CoA. Reaction R04748 (134223523, Mtpalpha), as in step 23 of reaction sequence 2.
(7) (S)-Hydroxyhexanoyl-CoA <=> trans-Hex-2-enoyl-CoA. Reaction R04749 (Echs1, Mtpalpha), as in step 22 of reaction sequence 2.
(8) trans-Hex-2-enoyl-CoA <=> Hexanoyl-CoA. trans-Hex-2-enoyl-CoA + NADPH + H+ <=> Hexanoyl-CoA + NADP+ (R06985, EC 1.3.1.38). Catalysed by mitochondrial enoyl-[acyl-carrier protein] reductase / trans-2-enoyl-CoA reductase: 134221935.
(9) Hexanoyl-CoA + Acetyl-CoA <=> 3-Oxooctanoyl-CoA. Reaction R04747 (yip2, Mtpbeta), as in step 20 of reaction sequence 2.
(10) 3-Oxooctanoyl-CoA <=> (S)-3-Hydroxyoctanoyl-CoA. Reaction R04745 (134223523, Mtpalpha), as in step 19 of reaction sequence 2.
(11) (S)-3-Hydroxyoctanoyl-CoA <=> trans-Oct-2-enoyl-CoA. Reaction R04746 (Echs1, Mtpalpha), as in step 18 of reaction sequence 2.
(12) trans-Oct-2-enoyl-CoA <=> Octanoyl-CoA. Octanoyl-CoA + NADP+ <=> trans-Oct-2-enoyl-CoA + NADPH + H+ (R03776, EC 1.3.1.38). Catalysed by mitochondrial enoyl-[acyl-carrier protein] reductase / trans-2-enoyl-CoA reductase: 134221935.
(13) Octanoyl-CoA + Acetyl-CoA <=> 3-Oxodecanoyl-CoA. Reaction R03778 (yip2, Mtpbeta), as in step 16 of reaction sequence 2.
(14) 3-Oxodecanoyl-CoA <=> (S)-Hydroxydecanoyl-CoA. Reaction R04743 (134223523, Mtpalpha), as in step 15 of reaction sequence 2.
(15) (S)-Hydroxydecanoyl-CoA <=> trans-Dec-2-enoyl-CoA. Reaction R04744 (Echs1, Mtpalpha), as in step 14 of reaction sequence 2.
(16) trans-Dec-2-enoyl-CoA <=> Decanoyl-CoA. Decanoyl-CoA + NADP+ <=> trans-Dec-2-enoyl-CoA + NADPH + H+ (R04753, EC 1.3.1.38). Catalysed by mitochondrial enoyl-[acyl-carrier protein] reductase / trans-2-enoyl-CoA reductase: 134221935.
(17) Decanoyl-CoA + Acetyl-CoA <=> 3-Oxododecanoyl-CoA. Reaction R04742 (yip2, Mtpbeta), as in step 12 of reaction sequence 2.
(18) 3-Oxododecanoyl-CoA <=> (S)-3-Hydroxydodecanoyl-CoA. Reaction R04741 (134223523, Mtpalpha), as in step 11 of reaction sequence 2.
(19) (S)-3-Hydroxydodecanoyl-CoA <=> 2-trans-Dodecenoyl-CoA. Reaction R04170 (Echs1, Mtpalpha), as in step 10 of reaction sequence 2.
(20) 2-trans-Dodecenoyl-CoA <=> Lauroyl-CoA. Lauroyl-CoA + NADP+ <=> 2-trans-Dodecenoyl-CoA + NADPH + H+ (R03856, EC 1.3.1.38). Catalysed by mitochondrial enoyl-[acyl-carrier protein] reductase / trans-2-enoyl-CoA reductase: 134221935.
(21) Lauroyl-CoA + Acetyl-CoA <=> 3-Oxotetradecanoyl-CoA. Reaction R03858 (yip2, Mtpbeta), as in step 8 of reaction sequence 2.
(22) 3-Oxotetradecanoyl-CoA <=> (S)-3-Hydroxytetradecanoyl-CoA. Reaction R04739 (134223523, Mtpalpha), as in step 7 of reaction sequence 2.
(23) (S)-3-Hydroxytetradecanoyl-CoA <=> trans-Tetradec-2-enoyl-CoA. Reaction R04740 (Echs1, Mtpalpha), as in step 6 of reaction sequence 2.
(24) trans-Tetradec-2-enoyl-CoA <=> Tetradecanoyl-CoA. Tetradecanoyl-CoA + NADP+ <=> trans-Tetradec-2-enoyl-CoA + NADPH + H+ (R03989, EC 1.3.1.38). Catalysed by mitochondrial enoyl-[acyl-carrier protein] reductase / trans-2-enoyl-CoA reductase: 134221935.
(25) Tetradecanoyl-CoA + Acetyl-CoA <=> 3-Oxopalmitoyl-CoA. Reaction R03991 (yip2, Mtpbeta), as in step 4 of reaction sequence 2.
(26) 3-Oxopalmitoyl-CoA <=> (S)-3-Hydroxyhexadecanoyl-CoA. Reaction R04737 (134223523, Mtpalpha), as in step 3 of reaction sequence 2.
(27) (S)-3-Hydroxyhexadecanoyl-CoA <=> trans-Hexadec-2-enoyl-CoA. Reaction R04738 (Echs1, Mtpalpha), as in step 2 of reaction sequence 2.
(28) trans-Hexadec-2-enoyl-CoA <=> Palmitoyl-CoA. Palmitoyl-CoA + NADP+ <=> trans-Hexadec-2-enoyl-CoA + NADPH + H+ (R01278, EC 1.3.1.38). Catalysed by mitochondrial enoyl-[acyl-carrier protein] reductase / trans-2-enoyl-CoA reductase: 134221935.

[Reaction sequence 4]
(1) Dolichyl phosphate <=> N-Acetyl-D-glucosaminyldiphosphodolichol. UDP-N-acetyl-alpha-D-glucosamine + Dolichyl phosphate <=> UMP + N-Acetyl-D-glucosaminyldiphosphodolichol (R05969, EC 2.7.8.15). Catalysed by UDP-N-acetylglucosamine--dolichyl-phosphate N-acetylglucosaminephosphotransferase: Alg7 (134216943).
(2) N-Acetyl-D-glucosaminyldiphosphodolichol <=> N,N'-Chitobiosyldiphosphodolichol. UDP-N-acetyl-D-glucosamine + N-Acetyl-D-glucosaminyldiphosphodolichol <=> UDP + N,N'-Chitobiosyldiphosphodolichol (R05970, EC 2.4.1.141). Catalysed by beta-1,4-N-acetylglucosaminyltransferase: Alg13 (134205324); beta-1,4-N-acetylglucosaminyltransferase: 134220541.
(3) N,N'-Chitobiosyldiphosphodolichol <=> (GlcNAc)2 (Man)1 (PP-Dol)1. GDP-D-mannose + N,N'-Chitobiosyldiphosphodolichol <=> GDP + G00003 (R05972, EC 2.4.1.142). Catalysed by beta-1,4-mannosyltransferase: Alg1 (134226059).
(4) (GlcNAc)2 (Man)1 (PP-Dol)1 <=> (GlcNAc)2 (Man)2 (PP-Dol)1. GDP-D-mannose + G00003 <=> GDP + G00004 (R05973, EC 2.4.1.132). Catalysed by alpha-1,3/alpha-1,6-mannosyltransferase: Alg2 (134226890).
(5) (GlcNAc)2 (Man)2 (PP-Dol)1 <=> (GlcNAc)2 (Man)3 (PP-Dol)1. GDP-D-mannose + G00004 <=> GDP + G00005 (R06238, EC 2.4.1.257). Catalysed by alpha-1,3/alpha-1,6-mannosyltransferase: Alg2.
(6) (GlcNAc)2 (Man)3 (PP-Dol)1 <=> (GlcNAc)2 (Man)4 (PP-Dol)1. G00005 + GDP-D-mannose <=> G10526 + GDP (R06127, EC 2.4.1.131). Catalysed by alpha-1,2-mannosyltransferase: Alg11 (134226973).
(7) (GlcNAc)2 (Man)4 (PP-Dol)1 <=> (GlcNAc)2 (Man)5 (PP-Dol)1. G10526 + GDP-D-mannose <=> G00006 + GDP (R06128, EC 2.4.1.131). Catalysed by alpha-1,2-mannosyltransferase: Alg11.
(8) (GlcNAc)2 (Man)5 (PP-Dol)1 <=> (GlcNAc)2 (Man)6 (PP-Dol)1. Dolichyl phosphate D-mannose + G00006 <=> Dolichyl phosphate + G10595 (R06258, EC 2.4.1.258). Catalysed by alpha-1,3-mannosyltransferase: 134204483, 134214583.
(9) (GlcNAc)2 (Man)6 (PP-Dol)1 <=> (GlcNAc)2 (Man)7 (PP-Dol)1. Dolichyl phosphate D-mannose + G10595 <=> Dolichyl phosphate + G10596 (R06259, EC 2.4.1.259). Catalysed by alpha-1,2-mannosyltransferase: Alg9 (134225176).
(10) (GlcNAc)2 (Man)7 (PP-Dol)1 <=> (GlcNAc)2 (Man)8 (PP-Dol)1. Dolichyl phosphate D-mannose + G10596 <=> Dolichyl phosphate + G10597 (R06260, EC 2.4.1.260). Catalysed by alpha-1,6-mannosyltransferase: Alg12 (134207695).
(11) (GlcNAc)2 (Man)8 (PP-Dol)1 <=> (GlcNAc)2 (Man)9 (PP-Dol)1. Dolichyl phosphate D-mannose + G10597 <=> Dolichyl phosphate + G00007 (R06261, EC 2.4.1.261). Catalysed by alpha-1,2-mannosyltransferase: Alg9.
(12) From the substrate of step 1: Dolichyl phosphate <=> Dolichyl beta-D-glucosyl phosphate. UDP-glucose + Dolichyl phosphate <=> UDP + Dolichyl beta-D-glucosyl phosphate (R01005, EC 2.4.1.117). Catalysed by dolichyl-phosphate beta-glucosyltransferase: wol (134213074).
(13) Dolichyl beta-D-glucosyl phosphate + (GlcNAc)2 (Man)9 (PP-Dol)1 <=> (Glc)1 (GlcNAc)2 (Man)9 (PP-Dol)1. Dolichyl D-glucosyl phosphate + G00007 <=> Dolichyl phosphate + G10598 (R06262, EC 2.4.1.267). Catalysed by alpha-1,3-glucosyltransferase: gny (134213572).
(14) (Glc)1 (GlcNAc)2 (Man)9 (PP-Dol)1 <=> (Glc)2 (GlcNAc)2 (Man)9 (PP-Dol)1. Dolichyl D-glucosyl phosphate + G10598 <=> Dolichyl phosphate + G10599 (R06263, EC 2.4.1.265). Catalysed by alpha-1,3-glucosyltransferase: xit (134202167).
(15) (Glc)2 (GlcNAc)2 (Man)9 (PP-Dol)1 <=> (Glc)3 (GlcNAc)2 (Man)9 (PP-Dol)1. Dolichyl D-glucosyl phosphate + G10599 <=> Dolichyl phosphate + G00008 (R06264, EC 2.4.1.256). Catalysed by alpha-1,2-glucosyltransferase: Alg10 (134225144).

[Reaction sequence 5]
(1) Acetyl-CoA + Oxaloacetate <=> Citrate. Citrate + CoA <=> Acetyl-CoA + H2O + Oxaloacetate (R00351, EC 2.3.3.1). Catalysed by citrate synthase: kdn (134224994).
(2) Citrate <=> Isocitrate. Citrate <=> cis-Aconitate + H2O (R01325, EC 4.2.1.3). Catalysed by aconitate hydratase: 134212989, 134217581. Then: Isocitrate <=> cis-Aconitate + H2O (R01900, EC 4.2.1.3). Catalysed by aconitate hydratase: 134212989, 134217581. Alternatively: Citrate <=> Isocitrate (R01324, EC 4.2.1.3). Catalysed by aconitate hydratase: 134212989, 134217581.
(3) Isocitrate <=> 2-Oxoglutarate. Isocitrate + NADP+ <=> Oxalosuccinate + NADPH + H+ (R01899, EC 1.1.1.42). Catalysed by isocitrate dehydrogenase: 134205373, Idh (134208666). Then: Oxalosuccinate <=> 2-Oxoglutarate + CO2 (R00268, EC 1.1.1.42). Catalysed by isocitrate dehydrogenase: 134205373, Idh. Alternatively: Isocitrate + NADP+ <=> 2-Oxoglutarate + CO2 + NADPH + H+ (R00267, EC 1.1.1.42). Catalysed by isocitrate dehydrogenase: 134205373, Idh. Alternatively: Isocitrate + NAD+ <=> 2-Oxoglutarate + CO2 + NADH + H+ (R00709, EC 1.1.1.41). Catalysed by isocitrate dehydrogenase (NAD+): Idh3b (134212160), Idh3a (134226885), Idh3g (134227196).
(4) 2-Oxoglutarate + Enzyme N6-(lipoyl)lysine => [Dihydrolipoyllysine-residue succinyltransferase] S-succinyldihydrolipoyllysine. 2-Oxoglutarate + Thiamin diphosphate <=> 3-Carboxy-1-hydroxypropyl-ThPP + CO2 (R00621, EC 1.2.4.2). Catalysed by 2-oxoglutarate dehydrogenase E1 component: 134209650. Then: 3-Carboxy-1-hydroxypropyl-ThPP + Enzyme N6-(lipoyl)lysine <=> [Dihydrolipoyllysine-residue succinyltransferase] S-succinyldihydrolipoyllysine + Thiamin diphosphate (R03316, EC 1.2.4.2). Catalysed by 2-oxoglutarate dehydrogenase E1 component: 134209650. Alternatively: 2-Oxoglutarate + Enzyme N6-(lipoyl)lysine <=> [Dihydrolipoyllysine-residue succinyltransferase] S-succinyldihydrolipoyllysine + CO2 (R01700, EC 1.2.4.2). Catalysed by 2-oxoglutarate dehydrogenase E1 component: 134209650.
(5) [Dihydrolipoyllysine-residue succinyltransferase] S-succinyldihydrolipoyllysine => Succinyl-CoA + Enzyme N6-(dihydrolipoyl)lysine. Succinyl-CoA + Enzyme N6-(dihydrolipoyl)lysine <=> CoA + [Dihydrolipoyllysine-residue succinyltransferase] S-succinyldihydrolipoyllysine (R02570, EC 2.3.1.61). Catalysed by 2-oxoglutarate dehydrogenase E2 component (dihydrolipoamide succinyltransferase): 134227533.
(6) Enzyme N6-(dihydrolipoyl)lysine <=> Enzyme N6-(lipoyl)lysine. Enzyme N6-(dihydrolipoyl)lysine + NAD+ <=> Enzyme N6-(lipoyl)lysine + NADH + H+ (R07618, EC 1.8.1.4). Catalysed by dihydrolipoyl dehydrogenase: 134226678.
(7) Succinyl-CoA <=> Succinate. GTP + Succinate + CoA <=> GDP + Orthophosphate + Succinyl-CoA (R00432, EC 6.2.1.4). Catalysed by succinyl-CoA synthetase alpha subunit: Scsalpha1 (134220508); succinyl-CoA synthetase beta subunit: 134222620, 134225051, ScsbetaG (134226331). Alternatively: ITP + Succinate + CoA <=> IDP + Orthophosphate + Succinyl-CoA (R00727, EC 6.2.1.4). Catalysed by succinyl-CoA synthetase alpha subunit: Scsalpha1; succinyl-CoA synthetase beta subunit: 134222620, 134225051, ScsbetaG.
(8) Succinate <=> Fumarate. Quinone + Succinate <=> Hydroquinone + Fumarate (R02164, EC 1.3.5.1). Catalysed by succinate dehydrogenase (ubiquinone) flavoprotein subunit: 134225068; succinate dehydrogenase (ubiquinone) iron-sulfur subunit: SdhB (134218389); succinate dehydrogenase (ubiquinone) cytochrome b560 subunit: 134224673; succinate dehydrogenase (ubiquinone) membrane anchor subunit: SdhD (134206877).
(9) Fumarate <=> (S)-Malate. (S)-Malate <=> Fumarate + H2O (R01082, EC 4.2.1.2). Catalysed by fumarate hydratase, class II: 134227343.
(10) (S)-Malate <=> Oxaloacetate. (S)-Malate + NAD+ <=> Oxaloacetate + NADH + H+ (R00342, EC 1.1.1.37). Catalysed by malate dehydrogenase: Mdh1 (134213859); malate dehydrogenase: Mdh2 (134224729).

[Reaction sequence 6]
(1) beta-D-Glucose 6-phosphate <=> D-Glucono-1,5-lactone 6-phosphate. beta-D-Glucose 6-phosphate + NADP+ <=> D-Glucono-1,5-lactone 6-phosphate + NADPH + H+ (R02736, EC 1.1.1.363, 1.1.1.49). Catalysed by glucose-6-phosphate 1-dehydrogenase: Zw (134226261). Alternatively: beta-D-Glucose 6-phosphate + NAD+ <=> D-Glucono-1,5-lactone 6-phosphate + NADH + H+ (R10907, EC 1.1.1.363). Catalysed by glucose-6-phosphate 1-dehydrogenase: Zw.
(2) D-Glucono-1,5-lactone 6-phosphate <=> 6-Phospho-D-gluconate. D-Glucono-1,5-lactone 6-phosphate + H2O <=> 6-Phospho-D-gluconate (R02035, EC 3.1.1.31). Catalysed by 6-phosphogluconolactonase: 134220879.
(3) 6-Phospho-D-gluconate <=> D-Ribulose 5-phosphate. 6-Phospho-D-gluconate + NADP+ <=> D-Ribulose 5-phosphate + CO2 + NADPH + H+ (R01528, EC 1.1.1.44). Catalysed by 6-phosphogluconate dehydrogenase: Pgd (134224223). Alternatively: 6-Phospho-D-gluconate + NAD+ <=> D-Ribulose 5-phosphate + CO2 + NADH + H+ (R10221, EC 1.1.1.343). Catalysed by 6-phosphogluconate dehydrogenase: Pgd.
(4) D-Ribulose 5-phosphate <=> D-Xylulose 5-phosphate (R01529, EC 5.1.3.1). Catalysed by ribulose-phosphate 3-epimerase: Rpe (134214683).
(5) From the product of step 3: D-Ribulose 5-phosphate <=> D-Ribose 5-phosphate. D-Ribose 5-phosphate <=> D-Ribulose 5-phosphate (R01056, EC 5.3.1.6). Catalysed by ribose 5-phosphate isomerase A: Rpi (134224856).
(6) D-Ribose 5-phosphate + D-Xylulose 5-phosphate <=> Sedoheptulose 7-phosphate + D-Glyceraldehyde 3-phosphate. Sedoheptulose 7-phosphate + D-Glyceraldehyde 3-phosphate <=> D-Ribose 5-phosphate + D-Xylulose 5-phosphate (R01641, EC 2.2.1.1). Catalysed by transketolase: 134227447.

The pathway described above: Metabolic pathways - Armigeres subalbatus
KEGG pathway asua01100
Class: Pathway map
